M_xanthus_V3_hdca_efflux_Alone_C (BondonMickael/M_xanthus-E_coli-Predation): genome-scale metabolic model of an organism or community that the file does not name
File M_xanthus_V3_hdca_efflux_Alone_C.xml in the GitHub repository BondonMickael/M_xanthus-E_coli-Predation.

The model has 1339 reactions, 1224 metabolites and 1188 genes. Metabolites by compartment: cytosol 1138, extracellular space 86.
The model file names no subsystems; reactions are grouped by the subsystem or pathway that their identifiers have in BiGG, VMH, KEGG or MetaCyc, so a group may be only a fragment of its pathway.

Subsystems (reactions, genes):
- Reactions with no subsystem: 164, 208
- Glycerophospholipid metabolism: 97, 25
- Exchange and demand reactions: 88, 0
- Purine metabolism: 69, 85
- Pyrimidine metabolism: 64, 43
- Transport: 45, 77
- Fatty acid biosynthesis: 37, 40
- Arginine and proline metabolism: 28, 66
- Transport, Inner Membrane: 28, 31
- Glycine, serine and threonine metabolism: 26, 49
- Valine, leucine and isoleucine degradation: 25, 32
- Porphyrin and chlorophyll metabolism: 24, 14
- Cysteine and methionine metabolism: 22, 37
- Glycolysis / Gluconeogenesis: 21, 40
- Folate biosynthesis: 19, 17
- Fatty acid elongation: 19, 16
- Nicotinate and nicotinamide metabolism: 18, 28
- Phenylalanine, tyrosine and tryptophan biosynthesis: 18, 24
- Alanine, aspartate and glutamate metabolism: 17, 88
- Fatty Acid Degradation: 15, 34
- Lysine biosynthesis: 15, 14
- Pentose phosphate pathway: 15, 15
- Ubiquinone and other terpenoid-quinone biosynthesis: 15, 22
- Histidine metabolism: 14, 14
- Lipopolysaccharide biosynthesis: 14, 19
- Citrate cycle (TCA cycle): 12, 11
- Pantothenate and CoA biosynthesis: 12, 10
- Riboflavin metabolism: 11, 7
- Terpenoid backbone biosynthesis: 10, 8
- Thiamine metabolism: 10, 9
- One carbon pool by folate: 10, 15
- Amino sugar and nucleotide sugar metabolism: 10, 8
- Transport, Outer Membrane Porin: 10, 6
- Transport, extracellular: 9, 8
- Peptidoglycan biosynthesis: 8, 5
- Fructose and mannose metabolism: 8, 9
- Vitamin B6 metabolism: 8, 5
- Methane metabolism: 8, 9
- Alternate Carbon Metabolism: 8, 8
- Murein Recycling: 8, 5
- Cell Envelope Biosynthesis: 8, 10
- Pyruvate metabolism: 8, 9
- biotin biosynthesis I: 8, 15
- Streptomycin biosynthesis: 7, 8
- Glyoxylate and dicarboxylate metabolism: 7, 15
- Galactose metabolism: 7, 11
- Oxidative Phosphorylation: 7, 10
- Phenylalanine metabolism: 7, 28
- Starch and sucrose metabolism: 7, 8
- Glutathione metabolism: 6, 14
- Tyrosine metabolism: 6, 6
- Tryptophan metabolism: 6, 5
- Inorganic Ion Transport and Metabolism: 6, 62
- Biotin metabolism: 6, 4
- Valine, leucine and isoleucine biosynthesis: 6, 3
- molybdenum cofactor biosynthesis: 6, 7
- Lipid Metabolism: 5, 2
- Carotenoid biosynthesis: 5, 3
- Cofactor and Prosthetic Group Biosynthesis: 5, 2
- Lysine degradation: 5, 9
- Sulfur metabolism: 5, 12
- Pentose and glucuronate interconversions: 4, 4
- beta-Alanine metabolism: 4, 10
- Propanoate metabolism: 4, 13
- Synthesis and degradation of ketone bodies: 4, 7
- Glycerolipid metabolism: 4, 18
- Benzoate degradation: 3, 7
- Amino Acid Metabolism: 3, 5
- Cysteine Metabolism: 3, 5
- superpathway of chorismate metabolism: 3, 3
- Nitrogen metabolism: 3, 3
- Inositol phosphate metabolism: 3, 2
- D-Glutamine and D-glutamate metabolism: 3, 3
- staphyloxanthin biosynthesis: 3, 1
- Biosynthesis of siderophore group nonribosomal peptides: 2, 2
- Lipids: 2, 12
- Methionine Metabolism: 2, 3
- Purine and Pyrimidine Biosynthesis: 2, 2
- Carbon fixation in photosynthetic organisms: 2, 2
- Murein Biosynthesis: 2, 2
- Butanoate metabolism: 2, 10
- Citric Acid Cycle: 2, 5
- Respiration: 2, 1
- Geraniol degradation: 2, 2
- adenosylcobalamin biosynthesis II (aerobic): 2, 1
- D-Alanine metabolism: 2, 3
- Transport, Mitochondrial: 2, 2
- aerobic respiration I (cytochrome c): 2, 11
- long-chain fatty acid activation: 2, 9
- Nucleotide Salvage Pathway: 2, 1
- thiazole biosynthesis II (aerobic bacteria): 2, 2
- bis(guanylyl molybdenum cofactor) biosynthesis: 2, 1
- Threonine and Lysine Metabolism: 1, 1
- superpathway of (Kdo)2-lipid A biosynthesis: 1, 1
- (aminomethyl)phosphonate degradation: 1, 3
- Valine, leucine, and isoleucine metabolism: 1, 1
- Transport, Outer Membrane: 1, 1
- Transport, Nuclear: 1, 2
- sporopollenin precursors biosynthesis: 1, 1
- Selenoamino acid metabolism: 1, 1
- poly(ribitol phosphate) wall teichoic acid biosynthesis I (B. subtilis): 1, 1
- Cyanoamino acid metabolism: 1, 1
- Steroid hormone biosynthesis: 1, 4
- L-lysine biosynthesis I: 1, 1
- Teichoic acid biosynthesis: 1, 1
- superpathway of phospholipid biosynthesis I (bacteria): 1, 1
- Peptidoglycan Metabolism: 1, 1
- superoxide radicals degradation: 1, 2
- choline-O-sulfate degradation: 1, 1
- Oxidoreduction of electron transfer metabolites: 1, 14
- rubber biosynthesis: 1, 1
- Lipid A-core biosynthesis (E. coli K-12): 1, 1
- glycerol degradation V: 1, 1
- formaldehyde oxidation II (glutathione-dependent): 1, 1
- heterolactic fermentation: 1, 1
- superpathway of methylglyoxal degradation: 1, 1
- vancomycin resistance I: 1, 1
- Biosynthesis of unsaturated fatty acids: 1, 1
- ophiobolin F biosynthesis: 1, 1
- enterobacterial common antigen biosynthesis: 1, 2
- pyruvate fermentation to hexanol (engineered): 1, 3
- Methionine and cysteine metabolism: 1, 1
- Carbon fixation pathways in prokaryotes: 1, 5
- Carbohydrates and related molecules: 1, 1
- trehalose biosynthesis I: 1, 1
- Nucleotide Metabolism: 1, 1
- arsenic detoxification (mammals): 1, 1
- Aminobenzoate degradation: 1, 2
- superpathway of histidine, purine, and pyrimidine biosynthesis: 1, 1
- 9-decynoate biosynthesis: 1, 5
- Cofactor and Prosthetic Group Metabolism: 1, 1
- muropeptide degradation: 1, 1
- sedoheptulose bisphosphate bypass: 1, 2
- Alternate Carbon: 1, 1
- pentose phosphate pathway (oxidative branch) I: 1, 1
- Fatty acid activation: 1, 9
- aminopropanol phosphate biosynthesis II: 1, 1
- ROS Detoxification: 1, 2
- Sphingolipid metabolism: 1, 1
- cytidylyl molybdenum cofactor biosynthesis: 1, 1
- pyruvate fermentation to acetate and lactate I: 1, 5
- S-methyl-5'-thioadenosine degradation III: 1, 1
- ATP biosynthesis: 1, 9
- thiamine diphosphate biosynthesis I (E. coli): 1, 1
- biotin biosynthesis II: 1, 1
- guanylyl molybdenum cofactor biosynthesis: 1, 1
- assimilatory sulfate reduction III: 1, 1
- lipoate biosynthesis and incorporation III (Bacillus): 1, 1
- Entner-Doudoroff pathway III (semi-phosphorylative): 1, 7
- thioredoxin pathway: 1, 3
- glycogen degradation I: 1, 1
- Transport, Endoplasmic Reticular: 1, 0
- Cofactor biosynthesis: Thiamine (B1): 1, 0
- iron reduction and absorption: 1, 0
- Toluene degradation: 1, 0
- Cofactor and Prosthetic Group Biosynthesis, Thiamine Metabolism: 1, 0
- Intracellular demand: 1, 0
- L-valine degradation I: 1, 3
- Transport, Peroxisomal: 1, 1

Biomass reaction GramNegativeBiomass: 0.00160004 10-Formyltetrahydrofolate + 0.00160004 2-Demethylmenaquinone 8 + 0.00160004 5-Methyltetrahydrofolate + 0.00160004 ACP + 0.00160004 Fe2+ + 0.00160004 fe3 + 0.544167 Protein + 0.0320793 Peptidoglycan polymer (n subunits) + 0.191167 mRNA + 0.0248035 Stearoylcardiolipin (B. subtilis) + 0.00160004 Calomide + 0.00160004 S-Adenosyl-L-methionine + 40 ATP + 0.00160004 Ca2+ + 0.00160004 Cl- + 0.00160004 CoA + 0.00160004 Co2+ + 0.00160004 Cu2+ + 0.0121667 DNA + 0.00160004 FAD + 0.00160004 GSH + 40 H2O + 0.00160004 K+ + 0.0320793 Lauroyl-KDO2-lipid IV(A) + 0.00160004 Mg + 0.00160004 Mn2+ + 0.00160004 Menaquinone 8 + 0.00160004 NAD + 0.00160004 NADP + 0.0248035 phosphatidylethanolamine dioctadecanoyl + 0.0248035 Phosphatidylglycerol dioctadecanoyl + 0.00160004 Heme + 0.00160004 Putrescine + 0.00160004 Pyridoxal phosphate + 0.00160004 Ubiquinone-8 + 0.00160004 Riboflavin + 0.00160004 Siroheme + 0.00160004 Sulfate + 0.00160004 Spermidine + 0.00160004 Tetrahydrofolate + 0.00160004 TPP + 0.0320793 Bactoprenyl diphosphate + 0.00160004 Zn2+ => Biomass + 0.0320793 Peptidoglycan polymer (n-1 subunits) + 40 ADP + 0.00160004 apo-ACP + 0.00160004 Cobinamide + 0.00160004 Dimethylbenzimidazole + 39.0107 H+ + 39.9984 Phosphate